One subsystem of Reduced_model_CF_WT_P6_Bio142 (LewisLabUCSD/iCHO3K), a genome-scale metabolic model of an organism or community that the file does not name: 30 reactions and 36 genes.

1. 3-Hydroxy-L-kynurenine:2-oxoglutarate aminotransferase, EC 2.6.1.7
   2-oxoglutarate + 3-hydroxy-l-kynurenine -> l-glutamate(1-) + 4-(2-amino-3-hydroxyphenyl)-2,4-dioxobutanoate  (mitochondrion)
   Genes: Got2 or LOC100771752 or Kyat3 or Kyat1

2. Spontaneous reaction
   4-(2-amino-3-hydroxyphenyl)-2,4-dioxobutanoate <-> h2o + xanthurenic acid  (mitochondrion)

3. Kynurenine-Oxoglutarate Transaminase
   2-oxoglutarate + 3-hydroxy-l-kynurenine <-> h2o + l-glutamate(1-) + xanthurenic acid  (mitochondrion)
   Genes: Aadat

4. Kynurenine-Oxoglutarate Transaminase
   2-oxoglutarate + l-kynurenine <-> h2o + l-glutamate(1-) + kynurenate  (mitochondrion)
   Genes: Kyat3 or Kyat1

5. 4-(2-Aminophenyl)-2,4-dioxobutanoate dehydratase (mitochondrial)
   4-(2-aminophenyl)-2,4-dioxobutanoate <-> h2o + kynurenate  (mitochondrion)

6. acetyl-CoA C-acetyltransferase, EC 2.3.1.9
   2 acetyl-coa <-> coenzyme a + acetoacetyl-coa  (cytosol)
   Genes: LOC100760000 or LOC103163371

7. acetyl-CoA C-acetyltransferase, mitochondrial
   2 acetyl-coa <-> coenzyme a + acetoacetyl-coa  (mitochondrion)
   Genes: (Hadha and Hadhb) or Acat1 or LOC103163371

8. 3-hydroxyacyl-CoA dehydrogenase (acetoacetyl-CoA) (mitochondria), EC 1.1.1.35
   proton + nicotinamide adenine dinucleotide - reduced + acetoacetyl-coa <-> nicotinamide adenine dinucleotide + (s)-3-hydroxybutanoyl-coa  (mitochondrion)
   Genes: Hsd17b10 or Hadh or (Hadha and Hadhb)

9. 3-hydroxyacyl-CoA dehydratase (3-hydroxybutanoyl-CoA) (mitochondria), EC 4.2.1.150, 4.2.1.17, 4.2.1.55
   (s)-3-hydroxybutanoyl-coa <-> h2o + crotonoyl-coa  (mitochondrion)
   Genes: Auh or (Hadha and Hadhb) or Echs1

10. Glutaryl Coenzyme A: (Acceptor) 2, 3-Oxidoreductase (Decarboxylating)
   proton + ubiquinone-10 + glutaryl coenzyme a <-> co2 + ubiquinol-10 + crotonoyl-coa  (mitochondrion)
   Genes: Gcdh

11. glutaryl-CoA dehydrogenase (mitochondria), EC 1.3.8.6, 1.3.99.7
   proton + flavin adenine dinucleotide oxidized + glutaryl coenzyme a -> co2 + flavin adenine dinucleotide reduced + crotonoyl-coa  (mitochondrion)
   Genes: Gcdh

12. 3-hydroxyacyl-CoA dehydrogenase (acetoacetyl-CoA) (peroxisome), EC 1.1.1.35
   proton + nicotinamide adenine dinucleotide - reduced + acetoacetyl-coa <-> nicotinamide adenine dinucleotide + (s)-3-hydroxybutanoyl-coa  (peroxisome)
   Genes: Ehhadh or Hsd17b4

13. 3-hydroxyacyl-CoA dehydratase (3-hydroxybutanoyl-CoA) (perioxisome), EC 4.2.1.150, 4.2.1.17, 4.2.1.55
   (s)-3-hydroxybutanoyl-coa <-> h2o + crotonoyl-coa  (peroxisome)
   Genes: Ehhadh or Hsd17b4 or Ech1

14. L-Kynurenine:2-oxoglutarate aminotransferase, mitochondrial, EC 2.6.1.7
   2-oxoglutarate + l-kynurenine -> l-glutamate(1-) + 4-(2-aminophenyl)-2,4-dioxobutanoate  (mitochondrion)
   Genes: Got2 or LOC100771752 or Kyat3 or Kyat1

15. RE1711
   nicotinamide adenine dinucleotide phosphate + 5-hydroxytryptophol <-> proton + nicotinamide adenine dinucleotide phosphate - reduced + 5-hydroxyindoleacetaldehyde  (cytosol)

16. 5-Hydroxyindoleacetaldehyde:oxygen oxidoreductase, EC 1.2.3.1
   h2o + o2 + 5-hydroxyindoleacetaldehyde -> proton + hydrogen peroxide + 5-hydroxyindoleacetate  (cytosol)
   Genes: LOC100759157 or LOC100760212 or LOC100765484 or LOC113830655 or LOC100760504

17. 5-Hydroxyindoleacetaldehyde:NAD+ oxidoreductase Tryptophan metabolism EC:1.2.1.3
   h2o + nicotinamide adenine dinucleotide + 5-hydroxyindoleacetaldehyde <-> 2 proton + nicotinamide adenine dinucleotide - reduced + 5-hydroxyindoleacetate  (cytosol)
   Genes: Aldh7a1 or LOC100757658 or Aldh1b1

18. RE1711, EC 1.1.1.1
   nicotinamide adenine dinucleotide + 5-hydroxytryptophol <-> proton + nicotinamide adenine dinucleotide - reduced + 5-hydroxyindoleacetaldehyde  (cytosol)
   Genes: LOC100767633 or LOC100773005 or LOC100756617

19. L-Tryptophan:oxygen 2,3-oxidoreductase (decyclizing), EC 1.13.11.11, 1.13.11.52
   o2 + l-tryptophan -> l formylkynurenine c11h12n2o4  (cytosol)
   Genes: Tdo2 or Ido2 or Ido1

20. N-Formyl-L-kynurenine amidohydrolase, EC 3.5.1.9
   h2o + l formylkynurenine c11h12n2o4 -> proton + formate + l-kynurenine  (cytosol)
   Genes: Afmid

21. kynurenine 3-monooxygenase, EC 1.14.13.9
   proton + o2 + nicotinamide adenine dinucleotide phosphate - reduced + l-kynurenine -> h2o + nicotinamide adenine dinucleotide phosphate + 3 hydroxy l kynurenine c10h12n2o4  (cytosol)
   Genes: Kmo

22. 3-Hydroxy-L-kynurenine:2-oxoglutarate aminotransferase, EC 2.6.1.7
   2-oxoglutarate + 3 hydroxy l kynurenine c10h12n2o4 -> l-glutamate(1-) + 4-(2-amino-3-hydroxyphenyl)-2,4-dioxobutanoate  (cytosol)
   Genes: Aadat or Kyat1

23. Spontaneous reaction
   4-(2-amino-3-hydroxyphenyl)-2,4-dioxobutanoate <-> h2o + xanthurenic acid  (cytosol)

24. Kynurenine-Oxoglutarate Transaminase
   2-oxoglutarate + 3 hydroxy l kynurenine c10h12n2o4 <-> h2o + l-glutamate(1-) + xanthurenic acid  (cytosol)
   Genes: Kyat1 or Kyat3 or LOC100771752

25. Kynurenine-Oxoglutarate Transaminase
   2-oxoglutarate + l-kynurenine <-> h2o + l-glutamate(1-) + 4-hydroxy-2-quinolinecarboxylic acid  (cytosol)
   Genes: Kyat1 or Kyat3 or LOC100771752

26. 4-(2-Aminophenyl)-2,4-dioxobutanoate dehydratase
   4-(2-aminophenyl)-2,4-dioxobutanoate <-> h2o + 4-hydroxy-2-quinolinecarboxylic acid  (cytosol)

27. 3-Hydroxy-L-kynurenine hydrolase, EC 3.7.1.3
   h2o + 3 hydroxy l kynurenine c10h12n2o4 -> l-alanine + 3 hydroxyanthranilate c7h7no3  (cytosol)
   Genes: LOC100771448

28. 3-hydroxyanthranilate 3,4-dioxygenase, EC 1.13.11.6
   o2 + 3 hydroxyanthranilate c7h7no3 -> proton + 2 amino 3 carboxymuconate semialdehyde c7h6no5  (cytosol)
   Genes: Haao

29. Quinolinate Synthase (Eukaryotic)
   2 amino 3 carboxymuconate semialdehyde c7h6no5 -> proton + h2o + quinolinic acid  (cytosol)

30. L-Kynurenine:2-oxoglutarate aminotransferase, EC 2.6.1.7
   2-oxoglutarate + l-kynurenine -> l-glutamate(1-) + 4-(2-aminophenyl)-2,4-dioxobutanoate  (cytosol)
   Genes: Aadat or Kyat1

Subsystem: TRYPTOPHAN METABOLISM